# Galactose Degradation/Leloir Pathway (SMP0439054)

Organism: Enterobacter cancerogenus ATCC 35316
Category: Metabolite Pathway / Metabolic
Propagated by homology from SMP0000903

## Description
The degradation of galactose, also known as Leloir pathway, requires 3 main enzymes once Beta-D-galactose has been converted to galactose through an Aldose-1-epimerase. These are: galactokinase , galactose-1-phosphate uridylyltransferase and UDP-glucose 4-epimerase. Beta-D-galactose can be uptaken from the environment through a galactose proton symporter. It can also be produced by lactose degradation involving a lactose permease to uptake lactose from the environment and a beta-galactosidase to turn lactose into Beta-D-galactose. Galactose is degraded through the following process: Beta-D-galactose is introduced into the cytoplasm through a galactose proton symporter, or it can be synthesized from an alpha lactose that is introduced into the cytoplasm through a lactose permease. Alpha lactose interacts with water through a beta-galactosidase resulting in a beta-D-glucose and beta-D-galactose. Beta-D-galactose is isomerized into D-galactose. D-Galactose undergoes phosphorylation through a galactokinase, hence producing galactose 1 phosphate. On the other side of the pathway, a gluose-1-phosphate (product of the interaction of alpha-D-glucose 6-phosphate with a phosphoglucomutase resulting in a alpha-D-glucose-1-phosphate, an isomer of Glucose 1-phosphate, or an isomer of Beta-D-glucose 1-phosphate) interacts with UTP and a hydrogen ion in order to produce a uridine diphosphate glucose. This is followed by the interaction of galactose-1-phosphate with an established amount of uridine diphosphate glucose through a galactose-1-phosphate uridylyltransferase, which in turn output a glucose-1-phosphate and a uridine diphosphate galactose. The glucose -1-phosphate is transformed into a uridine diphosphate glucose through UTP--glucose-1-phosphate uridylyltransferase. The product, uridine diphosphate glucose, can undergo a reversible reaction in which it can be turned into uridine diphosphategalactose through an UDP-glucose 4-epimerase, and so the cycle can keep going as long as more lactose or galactose is imported into the cell.